Pancreatic cancer - Pteropus vampyrus (Indian flying fox)
KEGG pathway pgig05212
Organism: Pteropus vampyrus (Indian flying fox) (Eukaryotes > Animals > Mammals > Chiroptera)
Projected from a reference pathway through KEGG orthologs, so not all of it need apply to this organism.
Class: Human Diseases > Cancer: specific types

Infiltrating ductal adenocarcinoma is the most common malignancy of the pancreas. When most investigators use the term 'pancreatic cancer' they are referring to pancreatic ductal adenocarcinoma (PDA). Normal duct epithelium progresses to infiltrating cancer through a series of histologically defined precursors (PanINs). The overexpression of HER-2/neu and activating point mutations in the K-ras gene occur early, inactivation of the p16 gene at an intermediate stage, and the inactivation of p53, SMAD4, and BRCA2 occur relatively late. Activated K-ras engages multiple effector pathways. Although EGF receptors are conventionally regarded as upstream activators of RAS proteins, they can also act as RAS signal transducers via RAS-induced autocrine activation of the EGFR family ligands. Moreover, PDA shows extensive genomic instability and aneuploidy. Telomere attrition and mutations in p53 and BRCA2 are likely to contribute to these phenotypes. Inactivation of the SMAD4 tumour suppressor gene leads to loss of the inhibitory influence of the transforming growth factor-beta signalling pathway.

## Interactions and regulation (reference wiring, genes placed by orthology)
* KRAS activates PIK3CB group (PIK3CB, PIK3CD, PIK3CA, PIK3R2, PIK3R1, 120620206 [PIK3R1_2_3]), BRAF/RAF1/ARAF and RALGDS.
* BRAF/RAF1/ARAF activates MAP2K1 by phosphorylation.
* MAP2K1 activates MAPK1/MAPK3 and MAPK10/MAPK8/MAPK9 by phosphorylation.
* RALGDS activates RALA/RALB.
* RALA/RALB activates RALBP1 and PLD1/PLD2.
* PLD1/PLD2 activates Phosphatidate.
* RALBP1 inhibits RAC1 group (RAC1, CDC42, RAC2, RAC3).
* Phosphatidylinositol-3,4,5-trisphosphate activates PIK3CB group, ARHGEF6 and AKT2/AKT1/AKT3.
* ARHGEF6 activates RAC1/RAC2/RAC3.
* RAC1/RAC2/RAC3 activates NFKB1/RELA.
* AKT2/AKT1/AKT3 activates CHUK/IKBKB/IKBKG by phosphorylation.
* AKT2/AKT1/AKT3 inhibits BAD and CASP9 by phosphorylation.
* BAD inhibits BCL2L1.
* CHUK/IKBKB/IKBKG activates NFKB1/RELA.
* TGFA activates EGFR.
* EGFR binds ERBB2.
* EGF activates EGFR.
* The complex of ERBB2 + EGFR activates JAK1.
* The complex of ERBB2 + EGFR acts indirectly on PIK3CB group.
* PIK3CB group activates Phosphatidylinositol-3,4,5-trisphosphate.
* AKT2/AKT1/AKT3 activates BCL2L1.
* AKT2/AKT1/AKT3 acts indirectly on NFKB1/RELA.
* AKT2/AKT1/AKT3 activates MTOR by phosphorylation.
* MTOR activates RPS6KB2/RPS6KB1.
* NFKB1/RELA induces expression of VEGFA.
* JAK1 activates STAT3 and STAT1 by phosphorylation.
* STAT1 induces expression of VEGFA.
* STAT3 induces expression of VEGFA.
* 120617114 [CDKN2A] dissociates from CDK4/CDK6 (missing interaction).
* CDK4/CDK6 binds CCND1.
* TP53 has lost its interaction with CDKN1A, GADD45A/GADD45B/GADD45G, BAX, BAK1, DDB2 and POLK.
* The complex of CDK4/CDK6 + CCND1 phosphorylates RB1.
* RB1 dissociates from E2F1 group (E2F1, E2F2, E2F3, 120596257 [transcription factor E2F2]).
* TGFB1/TGFB2/TGFB3 activates the complex of TGFBR1 + TGFBR2.
* The complex of TGFBR1 + TGFBR2 activates SMAD2/SMAD3 by phosphorylation.
* SMAD2/SMAD3 binds SMAD4.
* TGFBR1 binds TGFBR2.
* BRCA2 binds RAD51.

## Genes
* PIK3CB (120582132): phosphatidylinositol 4,5-bisphosphate 3-kinase catalytic subunit beta isoform isoform X1 [K00922; EC 2.7.1.153]
* PIK3CD (120585845): LOW QUALITY PROTEIN: phosphatidylinositol 4,5-bisphosphate 3-kinase catalytic subunit delta isoform [K00922; EC 2.7.1.153]
* PIK3CA (120596984): LOW QUALITY PROTEIN: phosphatidylinositol 4,5-bisphosphate 3-kinase catalytic subunit alpha isoform [K00922; EC 2.7.1.153]
* PLD1 (120604387): phospholipase D1 isoform X1 [K01115; EC 3.1.4.4]
* PLD2 (120607875): phospholipase D2 isoform X1 [K01115; EC 3.1.4.4]
* CDK4 (120604974): cyclin-dependent kinase 4 isoform X1 [K02089; EC 2.7.11.22]
* CDK6 (120615024): cyclin-dependent kinase 6 [K02091; EC 2.7.11.22]
* BAD (120600645): bcl2-associated agonist of cell death [K02158]
* BAX (120606950): apoptosis regulator BAX isoform X1 [K02159]
* NFKB1 (120591230): nuclear factor NF-kappa-B p105 subunit isoform X1 [K02580]
* PIK3R2 (120606549): phosphatidylinositol 3-kinase regulatory subunit beta [K02649]
* PIK3R1 (120608247): phosphatidylinositol 3-kinase regulatory subunit alpha isoform X1 [K02649]
* 120620206: phosphoinositide-3-kinase regulatory subunit alpha/beta/delta [K02649]
* POLK (120598501): DNA polymerase kappa isoform X1 [K03511; EC 2.7.7.7]
* EGF (120591156): pro-epidermal growth factor [K04357]
* EGFR (120602477): epidermal growth factor receptor [K04361; EC 2.7.10.1]
* BRAF (120601203): serine/threonine-protein kinase B-raf isoform X1 [K04365; EC 2.7.11.1]
* RAF1 (120621476): RAF proto-oncogene serine/threonine-protein kinase isoform X1 [K04366; EC 2.7.11.1]
* MAP2K1 (120604492): dual specificity mitogen-activated protein kinase kinase 1 isoform X1 [K04368; EC 2.7.12.2]
* MAPK1 (120606851): mitogen-activated protein kinase 1 isoform X1 [K04371; EC 2.7.11.24]
* MAPK3 (120620121): LOW QUALITY PROTEIN: mitogen-activated protein kinase 3 [K04371; EC 2.7.11.24]
* TGFBR2 (120586804): TGF-beta receptor type-2 [K04388; EC 2.7.11.30]
* RAC1 (120616613): ras-related C3 botulinum toxin substrate 1 isoform X1 [K04392]
* CDC42 (120596202): cell division control protein 42 homolog isoform X1 [K04393]
* CASP9 (120585783): caspase-9 [K04399; EC 3.4.22.62]
* GADD45A (120583203): growth arrest and DNA damage-inducible protein GADD45 alpha [K04402]
* GADD45B (120583737): growth arrest and DNA damage-inducible protein GADD45 beta [K04402]
* GADD45G (120594128): growth arrest and DNA damage-inducible protein GADD45 gamma [K04402]
* MAPK10 (120588349): mitogen-activated protein kinase 10 isoform X1 [K04440; EC 2.7.11.24]
* MAPK8 (120609636): mitogen-activated protein kinase 8 isoform X1 [K04440; EC 2.7.11.24]
* MAPK9 (120616614): mitogen-activated protein kinase 9 isoform X1 [K04440; EC 2.7.11.24]
* TP53 (120589680): cellular tumor antigen p53 isoform X1 [K04451]
* AKT2 (120595669): RAC-beta serine/threonine-protein kinase isoform X1 [K04456; EC 2.7.11.1]
* AKT1 (120613959): RAC-alpha serine/threonine-protein kinase isoform X1 [K04456; EC 2.7.11.1]
* AKT3 (120619079): RAC-gamma serine/threonine-protein kinase isoform X1 [K04456; EC 2.7.11.1]
* CHUK (120609204): inhibitor of nuclear factor kappa-B kinase subunit alpha isoform X1 [K04467; EC 2.7.11.10]
* RAD51 (120587178): DNA repair protein RAD51 [K04482]
* SMAD2 (120585764): mothers against decapentaplegic homolog 2 isoform X1 [K04500]
* SMAD4 (120585140): mothers against decapentaplegic homolog 4 [K04501]
* CCND1 (120584714): G1/S-specific cyclin-D1 [K04503]
* BCL2L1 (120603516): bcl-2-like protein 1 isoform X1 [K04570]
* TGFBR1 (120597204): TGF-beta receptor type-1 isoform X1 [K04674; EC 2.7.11.30]
* RPS6KB2 (120584753): ribosomal protein S6 kinase beta-2 isoform X1 [K04688; EC 2.7.11.1]
* RPS6KB1 (120620825): ribosomal protein S6 kinase beta-1 isoform X1 [K04688; EC 2.7.11.1]
* STAT3 (120611101): signal transducer and activator of transcription 3 isoform X1 [K04692]
* RELA (120584840): transcription factor p65 [K04735]
* ERBB2 (120611190): receptor tyrosine-protein kinase erbB-2 [K05083; EC 2.7.10.1]
* VEGFA (120596132): vascular endothelial growth factor A isoform X1 [K05448]
* ARHGEF6 (120613038): Rho guanine nucleotide exchange factor 6 [K05729]
* RB1 (120583848): retinoblastoma-associated protein [K06618]
* E2F3 (120605571): transcription factor E2F3 isoform X1 [K06620]
* 120617114: cyclin-dependent kinase inhibitor 2A [K06621]
* CDKN1A (120597553): cyclin-dependent kinase inhibitor 1 [K06625]
* MTOR (120585826): serine/threonine-protein kinase mTOR [K07203; EC 2.7.11.1]
* IKBKB (120595665): inhibitor of nuclear factor kappa-B kinase subunit beta isoform X1 [K07209; EC 2.7.11.10]
* IKBKG (120605919): NF-kappa-B essential modulator isoform X1 [K07210]
* KRAS (120618351): GTPase KRas isoform X1 [K07827]
* RALA (120591838): Ras-related protein Ral-A [K07834]
* RALB (120610347): Ras-related protein Ral-B [K07835]
* RAC2 (120614848): ras-related C3 botulinum toxin substrate 2 [K07860]
* RAC3 (120600327): ras-related C3 botulinum toxin substrate 3 isoform X1 [K07861]
* RALGDS (120602747): ral guanine nucleotide dissociation stimulator [K08732]
* RALBP1 (120588651): RalA-binding protein 1 [K08773]
* TGFA (120594411): protransforming growth factor alpha isoform X1 [K08774]
* BRCA2 (120610664): breast cancer type 2 susceptibility protein isoform X1 [K08775]
* ARAF (120605533): serine/threonine-protein kinase A-Raf [K08845; EC 2.7.11.1]
* E2F2 (120596256): LOW QUALITY PROTEIN: transcription factor E2F2 [K09389]
* 120596257: transcription factor E2F2 [K09389]
* DDB2 (120607230): DNA damage-binding protein 2 isoform X1 [K10140]
* JAK1 (120583126): tyrosine-protein kinase JAK1 [K11217; EC 2.7.10.2]
* STAT1 (120587473): signal transducer and activator of transcription 1-alpha/beta [K11220]
* TGFB1 (120586591): transforming growth factor beta-1 proprotein [K13375]
* TGFB2 (120619172): transforming growth factor beta-2 proprotein isoform X1 [K13376]
* TGFB3 (120619522): transforming growth factor beta-3 proprotein [K13377]
* BAK1 (120597665): bcl-2 homologous antagonist/killer [K14021]
* E2F1 (120603555): transcription factor E2F1 isoform X1 [K17454]
* SMAD3 (120604483): mothers against decapentaplegic homolog 3 [K23605]
